Cationic antimicrobial peptide (CAMP) resistance - Streptococcus suis TL13 (serotype 16)
KEGG pathway ssut01503
Organism: Streptococcus suis TL13 (serotype 16) (Prokaryotes > Bacteria > Bacilli > Streptococcus)
Derived from the reference map by orthology, which does not show that the pathway is active here.
Class: Human Diseases > Drug resistance: antimicrobial

Interactions and regulation (reference wiring, genes placed by orthology):
  dltD binds dltB.
  dltC binds D-Alanine.

Genes:
  TL13_0701: N-acetylmuramoyl-L-alanine amidase [K01448; EC 3.5.1.28]
  htrA (TL13_2006): Serine protease, DegP/HtrA, do-like protein [K04771; EC 3.4.21.107]
  TL13_0653: Peptidyl-prolyl cis-trans isomerase [K03767; EC 5.2.1.8]
  dltA (TL13_1138): D-alanine--poly(phosphoribitol) ligase subunit 1 [K03367; EC 6.1.1.13]
  dltB (TL13_1137): D-alanyl transfer protein DltB [K03739]
  dltC (TL13_1136): D-alanine--poly(phosphoribitol) ligase subunit 2 [K14188; EC 6.1.1.13]
  dltD (TL13_1135): Poly(glycerophosphate chain) D-alanine transfer protein DltD [K03740]
